One subsystem of 1432_or_mb1_mdr_rdr_dp_mb2_lib_bz_fix (JorgeAEP/JorgeEspejel_MasterThesis), a genome-scale metabolic model of an organism or community that the file does not name: 9 reactions and 5 genes.
The model file names no subsystems; reactions are grouped by the subsystem or pathway that their identifiers have in BiGG, VMH, KEGG or MetaCyc, so a group may be only a fragment of its pathway.

reaction | equation | compartment | EC | gene rule | PMID
Beta-fructofuranosidase | H2O + Alpha,alpha'-Trehalose 6-phosphate ⇌ D-Fructose + D-Glucose 6-phosphate | cytosol | - | - | -
Maltose 6  phosphate glucosidase | H2O + Maltose 6'-phosphate ⇌ D-Glucose 6-phosphate + D-Glucose | cytosol | 3.2.1.122 | - | -
Glycogen phosphorylase  4 units | Branching glycogen 4 units + 4 Phosphate → 4 D-Glucose 1-phosphate | cytosol | - | KOCFGI_02449 | -
Glycogen synthase  ADPGlc   4 units | 4 ADPglucose → 4 ADP + Glycogen 4 units linear glucan + 4 H+ | cytosol | - | KOCFGI_00010 | -
Glycogen phosphorylase  4 units | Glycogen 4 units linear glucan + 4 Phosphate → 4 D-Glucose 1-phosphate | cytosol | - | KOCFGI_02449 | -
Glycogen debranching enzyme  bglyg4n   glyg4n | Branching glycogen 4 units ⇌ Glycogen 4 units linear glucan | cytosol | - | KOCFGI_02649 | -
Isoamylase | Branching glycogen 4 units + H2O → Maltotetraose | cytosol | - | KOCFGI_02649 | -
Alpha glucosidase | H2O + Maltose → 2 D-Glucose | cytosol | 3.2.1.20 | KOCFGI_02129 | -
MNXR86162 | Maltose + Phosphate → H2O + Maltose 6'-phosphate | cytosol | - | KOCFGI_05981 | -

Subsystem: Starch and sucrose metabolism